Protein export - Mycobacterium avium subsp. paratuberculosis MAP4
KEGG pathway mao03060
Organism: Mycobacterium avium subsp. paratuberculosis MAP4 (Prokaryotes > Bacteria > Actinomycetota > Mycobacterium)
Derived from the reference map by orthology, which does not show that the pathway is active here.
Only part of this genome's gene assignments is listed here.
Class: Genetic Information Processing > Folding, sorting and degradation

## Genes
- MAP4_1906: Anion-transporting ATPase family prtoin [K01551; EC 7.3.2.7, 7.3.-.-]
- MAP4_0430: preprotein translocase SecA [K03070; EC 7.4.2.8]
- MAP4_2305: preprotein translocase ATPase secA2 [K03070; EC 7.4.2.8]
- MAP4_2813: preprotein translocase subunit SecD [K03072]
- MAP4_4235: preprotein translocase subunit SecE [K03073]
- MAP4_2812: preprotein translocase subunit SecF [K03074]
- MAP4_2686: preprotein translocase subunit SecG [K03075]
- MAP4_4323: preprotein translocase subunit SecY [K03076]
- MAP4_0831: signal peptidase I [K03100; EC 3.4.21.89]
- MAP4_2601: Lipoprotein signal peptidase [K03101; EC 3.4.23.36]
- MAP4_0819: signal recognition particle protein Ffh [K03106; EC 3.6.5.4]
- MAP4_0813: fused signal recognition particle receptor [K03110]
- MAP4_1998: sec-independent protein translocase protein TatA [K03116]
- MAP4_1266: sec-independent protein translocase protein TatB [K03117]
- MAP4_1999: sec-independent protein translocase protein TatC [K03118]
- MAP4_2814: preprotein translocase subunit YajC [K03210]
- MAP4_4473: YidC/Oxa1 family membrane protein insertase [K03217]
